One subsystem of 1262756.0 (lanl/friendlyNets), a genome-scale metabolic model of Blautia sp. CAG:257: 115 reactions and 123 genes.
The model file names no subsystems; reactions are grouped by the subsystem or pathway that their identifiers have in BiGG, VMH, KEGG or MetaCyc, so a group may be only a fragment of its pathway.

1. nitrite transport in via proton symport, reversible
   H+ [extracellular space] + Nitrite [extracellular space] <=> Nitrite [cytosol] + H+ [cytosol]
   Genes: CDA06221.1

2. Urea transport via facilitate diffusion
   Urea [extracellular space] <=> Urea [cytosol]
   Genes: CDA05975.1

3. D-galactose transport via ABC system
   Galactose [extracellular space] + H2O [cytosol] + ATP [cytosol] => Galactose [cytosol] + ADP [cytosol] + Phosphate [cytosol] + H+ [cytosol]
   Genes: CDA05044.1 or CDA05051.1

4. Lead (Pb+2) ABC transporter
   Pb [cytosol] + H2O [cytosol] + ATP [cytosol] => Pb [extracellular space] + ADP [cytosol] + Phosphate [cytosol] + H+ [cytosol]
   Genes: CDA05421.1 or CDA05510.1 or CDA04600.1

5. D-xylose transport via ABC system
   Xylose [extracellular space] + H2O [cytosol] + ATP [cytosol] => Xylose [cytosol] + ADP [cytosol] + Phosphate [cytosol] + H+ [cytosol]
   Genes: CDA06652.1

6. D-xylose transport in via proton symport
   H+ [extracellular space] + Xylose [extracellular space] <=> H+ [cytosol] + Xylose [cytosol]
   Genes: CDA05820.1 or CDA05641.1

7. oligopeptide-transporting ATPase, EC 3.6.3.23, 3.A.1.5.-
   L-alanylglycine [extracellular space] + H2O [cytosol] + ATP [cytosol] => L-alanylglycine [cytosol] + ADP [cytosol] + Phosphate [cytosol] + H+ [cytosol]
   Genes: CDA06272.1

8. Dipeptide transport via ABC system (ala-thr), EC 3.A.1.5.-
   ala-L-Thr-L [extracellular space] + H2O [cytosol] + ATP [cytosol] => ala-L-Thr-L [cytosol] + ADP [cytosol] + Phosphate [cytosol] + H+ [cytosol]
   Genes: CDA06272.1

9. Dipeptide transport via ABC system (ala-glu), EC 3.A.1.5.-
   ala-L-glu-L [extracellular space] + H2O [cytosol] + ATP [cytosol] => ala-L-glu-L [cytosol] + ADP [cytosol] + Phosphate [cytosol] + H+ [cytosol]
   Genes: CDA06272.1

10. salicin transport via PEP:Pyr PTS
   Salicin [extracellular space] + Phosphoenolpyruvate [cytosol] <=> Salicin-6P [cytosol] + Pyruvate [cytosol]
   Genes: CDA05862.1 and (CDA04670.1 or CDA05370.1 or CDA06684.1) and CDA05862.1 and CDA05862.1

11. D-glucosamine transport via PEP:Pyr PTS
   GLUM [extracellular space] + Phosphoenolpyruvate [cytosol] <=> D-Glucosamine phosphate [cytosol] + Pyruvate [cytosol]
   Genes: CDA04670.1 or CDA05370.1 or CDA06684.1

12. D-fructose transport via PEP:Pyr PTS
   D-Fructose [extracellular space] + Phosphoenolpyruvate [cytosol] <=> D-fructose-1-phosphate [cytosol] + Pyruvate [cytosol]
   Genes: CDA05213.1 or CDA05213.1 or CDA05213.1 or CDA04670.1 or CDA05370.1 or CDA06684.1

13. mannitol transport via PEP:Pyr PTS
   D-Mannitol [extracellular space] + Phosphoenolpyruvate [cytosol] <=> D-mannitol-1-phosphate [cytosol] + Pyruvate [cytosol]
   Genes: CDA04670.1 or CDA05370.1 or CDA06684.1

14. maltose transport via PEP:Pyr PTS
   Maltose [extracellular space] + Phosphoenolpyruvate [cytosol] <=> maltose-6-phosphate [cytosol] + Pyruvate [cytosol]
   Genes: CDA04670.1 or CDA05370.1 or CDA06684.1

15. sucrose transport via PEP:Pyr PTS
   Sucrose [extracellular space] + Phosphoenolpyruvate [cytosol] <=> 6-Phosphosucrose [cytosol] + Pyruvate [cytosol]
   Genes: CDA04705.1 or CDA04705.1 or CDA04705.1 or CDA04670.1 or CDA05370.1 or CDA06684.1

16. Galactitol transport via PEP:Pyr PTS
   Dulcose [extracellular space] + Phosphoenolpyruvate [cytosol] <=> Galactitol 1-phosphate [cytosol] + Pyruvate [cytosol]
   Genes: CDA04670.1 or CDA05370.1 or CDA06684.1

17. N-Acetyl-D-glucosamine transport via PEP:Pyr PTS
   N-Acetyl-D-glucosamine [extracellular space] + Phosphoenolpyruvate [cytosol] <=> Pyruvate [cytosol] + N-Acetyl-D-glucosamine 6-phosphate [cytosol]
   Genes: CDA04670.1 or CDA05370.1 or CDA06684.1

18. arbutin transport via PEP:Pyr PTS
   Ursin [extracellular space] + Phosphoenolpyruvate [cytosol] <=> Arbutin-6P [cytosol] + Pyruvate [cytosol]
   Genes: CDA05862.1 and (CDA04670.1 or CDA05370.1 or CDA06684.1) and CDA05862.1 and CDA05862.1

19. D-sorbitol transport via PEP:Pyr PTS (periplasm)
   Sorbitol [extracellular space] + Phosphoenolpyruvate [cytosol] <=> Sorbitol 6-phosphate [cytosol] + Pyruvate [cytosol]
   Genes: CDA04670.1 or CDA05370.1 or CDA06684.1

20. D-mannose transport via PEP:Pyr PTS
   D-Mannose [extracellular space] + Phosphoenolpyruvate [cytosol] <=> D-mannose-6-phosphate [cytosol] + Pyruvate [cytosol]
   Genes: CDA04670.1 or CDA05370.1 or CDA06684.1

21. D-glucose transport via PEP:Pyr PTS
   D-Glucose [extracellular space] + Phosphoenolpyruvate [cytosol] <=> Pyruvate [cytosol] + D-glucose-6-phosphate [cytosol]
   Genes: CDA04670.1 or CDA04670.1 or CDA06685.1 or CDA05214.1 or CDA06687.1 or CDA04670.1 or CDA05370.1 or CDA06684.1

22. trehalose transport via PEP:Pyr PTS
   TRHL [extracellular space] + Phosphoenolpyruvate [cytosol] <=> Pyruvate [cytosol] + Trehalose 6-phosphate [cytosol]
   Genes: CDA06665.1 or CDA04670.1 or CDA05370.1 or CDA06684.1 or CDA06665.1

23. Cadmium-translocating P-type ATPase, EC 3.6.3.3, 3.6.3.46, 3.A.3.-.-
   Cd2+ [cytosol] + H2O [cytosol] + ATP [cytosol] => Cd2+ [extracellular space] + ADP [cytosol] + Phosphate [cytosol] + H+ [cytosol]
   Genes: CDA05421.1 or CDA05510.1 or CDA04600.1

24. Cob(1)alamin transport via ABC system (periplasm), EC 3.6.3.33
   Cbl [extracellular space] + H2O [cytosol] + ATP [cytosol] => Cbl [cytosol] + ADP [cytosol] + Phosphate [cytosol] + H+ [cytosol]
   Genes: CDA05806.1 or CDA05807.1 or CDA05805.1

25. Na+/glutamate symport
   L-Glutamate [extracellular space] + Na+ [extracellular space] <=> Na+ [cytosol] + L-Glutamate [cytosol]
   Genes: CDA04968.1

26. GLUt2
   L-Glutamate [extracellular space] + H+ [extracellular space] <=> L-Glutamate [cytosol] + H+ [cytosol]
   Genes: CDA04968.1

27. nonpolar-amino-acid-transporting ATPase, EC 3.6.3.22
   L-Leucine [extracellular space] + H2O [cytosol] + ATP [cytosol] => L-Leucine [cytosol] + ADP [cytosol] + Phosphate [cytosol] + H+ [cytosol]
   Genes: CDA05303.1 or CDA06163.1 or CDA06161.1 or CDA05301.1 or CDA06162.1 or CDA05302.1 or CDA06160.1 or CDA05300.1 or CDA06159.1 or CDA05299.1

28. chromate transport out via proton antiport, EC 2.A.51.-.-
   chromate [cytosol] + H+ [extracellular space] <=> chromate [extracellular space] + H+ [cytosol]
   Genes: CDA05512.1 or CDA05513.1

29. oligopeptide-transporting ATPase, EC 3.6.3.23, 3.A.1.5.-
   Cys-Gly [extracellular space] + H2O [cytosol] + ATP [cytosol] => Cys-Gly [cytosol] + ADP [cytosol] + Phosphate [cytosol] + H+ [cytosol]
   Genes: CDA04765.1 or CDA06272.1 or CDA04764.1 or CDA06395.1

30. Ammonia transport via diffusion
   NH3 [extracellular space] <=> NH3 [cytosol]
   Genes: CDA05156.1

31. nickel transport via ABC system, EC 3.6.3.24, 7.2.2.i
   Ni2+ [extracellular space] + H2O [cytosol] + ATP [cytosol] => Ni2+ [cytosol] + ADP [cytosol] + Phosphate [cytosol] + H+ [cytosol]
   Genes: CDA04757.1 or CDA04759.1 or CDA06396.1 or CDA04760.1 or CDA04756.1 or CDA04758.1

32. hexanesulfonate transport via ABC system
   hexanesulfonate [extracellular space] + H2O [cytosol] + ATP [cytosol] => hexanesulfonate [cytosol] + ADP [cytosol] + Phosphate [cytosol] + H+ [cytosol]
   Genes: CDA06479.1

33. potassium irreversible transport via proton symporter, EC 2.A.37.-.-
   K+ [extracellular space] + H+ [extracellular space] <=> K+ [cytosol] + H+ [cytosol]
   Genes: CDA04181.1 or CDA04180.1

34. oligopeptide-transporting ATPase, EC 3.6.3.23, 3.A.1.5.-
   Gly-Met [extracellular space] + H2O [cytosol] + ATP [cytosol] => Gly-Met [cytosol] + ADP [cytosol] + Phosphate [cytosol] + H+ [cytosol]
   Genes: CDA06272.1

35. phosphate-transporting ATPase, EC 3.6.3.27, 3.A.1.7.-, 7.3.2.1
   Phosphate [extracellular space] + H2O [cytosol] + ATP [cytosol] => ADP [cytosol] + 2 Phosphate [cytosol] + H+ [cytosol]
   Genes: CDA04786.1 or CDA05279.1 or CDA05217.1 or CDA04785.1 or CDA04784.1 or CDA04783.1

36. oligopeptide-transporting ATPase, EC 3.6.3.23, 3.A.1.5.-
   ala-L-asp-L [extracellular space] + H2O [cytosol] + ATP [cytosol] => ala-L-asp-L [cytosol] + ADP [cytosol] + Phosphate [cytosol] + H+ [cytosol]
   Genes: CDA06272.1

37. ethanesulfonate transport via ABC system
   ethanesulfonate [extracellular space] + H2O [cytosol] + ATP [cytosol] => ethanesulfonate [cytosol] + ADP [cytosol] + Phosphate [cytosol] + H+ [cytosol]
   Genes: CDA06479.1

38. ATP phosphohydrolase (taurine-importing), EC 3.6.3.36, 3.A.1.17.-
   Taurine [extracellular space] + H2O [cytosol] + ATP [cytosol] => Taurine [cytosol] + ADP [cytosol] + Phosphate [cytosol] + H+ [cytosol]
   Genes: CDA06479.1

39. Gly-Phe ABC transporters, EC 3.A.1.5.-
   Gly-Phe [extracellular space] + H2O [cytosol] + ATP [cytosol] => ADP [cytosol] + Phosphate [cytosol] + H+ [cytosol] + Gly-Phe [cytosol]
   Genes: CDA06272.1

40. spermidine transport via ABC system, EC 3.6.3.31
   Spermidine [extracellular space] + H2O [cytosol] + ATP [cytosol] => Spermidine [cytosol] + ADP [cytosol] + Phosphate [cytosol] + H+ [cytosol]
   Genes: CDA05374.1 or CDA05366.1 or CDA05369.1 or CDA05376.1 or CDA05367.1 or CDA05375.1 or CDA05368.1 or CDA05376.1

41. Aspartate-H+ symport
   L-Aspartate [extracellular space] + H+ [extracellular space] <=> L-Aspartate [cytosol] + H+ [cytosol]
   Genes: CDA04968.1

42. formate dehydrogenase (quinone-8: 2 protons), EC 1.2.2.1
   Ubiquinone-8 [cytosol] + Formate [cytosol] + 3 H+ [cytosol] => Ubiquinol-8 [cytosol] + CO2 [cytosol] + 2 H+ [extracellular space]
   Genes: CDA06189.1 or CDA06188.1

43. L-alanine transport in via proton symport
   L-Alanine [extracellular space] + H+ [extracellular space] <=> L-Alanine [cytosol] + H+ [cytosol]
   Genes: CDA06326.1 or CDA06198.1

44. Alanine-Sodium symporter
   L-Alanine [extracellular space] + Na+ [extracellular space] <=> L-Alanine [cytosol] + Na+ [cytosol]
   Genes: CDA06326.1 or CDA06198.1

45. Gly-Cys ABC transporters, EC 3.A.1.5.-
   Gly-Cys [extracellular space] + H2O [cytosol] + ATP [cytosol] => ADP [cytosol] + Phosphate [cytosol] + H+ [cytosol] + Gly-Cys [cytosol]
   Genes: CDA06394.1 or CDA06535.1 or CDA04762.1 or CDA06536.1 or CDA06393.1 or CDA04761.1 or CDA06272.1

46. putrescine transport via ABC system, EC 3.6.3.31
   Putrescine [extracellular space] + H2O [cytosol] + ATP [cytosol] => ADP [cytosol] + Phosphate [cytosol] + H+ [cytosol] + Putrescine [cytosol]
   Genes: CDA05368.1 or CDA05376.1 or CDA05374.1 or CDA05366.1 or CDA05369.1 or CDA05376.1 or CDA05367.1 or CDA05375.1

47. Xanthine ion-coupled transport, EC 2.A.40.-.-
   XAN [extracellular space] + H+ [extracellular space] <=> H+ [cytosol] + XAN [cytosol]
   Genes: CDA06405.1 or CDA05813.1 or CDA06406.1

48. oligopeptide-transporting ATPase, EC 3.6.3.23, 3.A.1.5.-
   Gly-Gln [extracellular space] + H2O [cytosol] + ATP [cytosol] => ADP [cytosol] + Phosphate [cytosol] + H+ [cytosol] + Gly-Gln [cytosol]
   Genes: CDA06272.1

49. riboflavin transport in via proton symport
   Riboflavin [extracellular space] + H+ [extracellular space] <=> H+ [cytosol] + Riboflavin [cytosol]
   Genes: CDA06690.1

50. L-arabinose transport via ABC system
   L-Arabinose [extracellular space] + H2O [cytosol] + ATP [cytosol] => ADP [cytosol] + Phosphate [cytosol] + H+ [cytosol] + L-Arabinose [cytosol]
   Genes: CDA06650.1 or CDA06674.1 or CDA05797.1 or CDA05798.1 or CDA06651.1 or CDA05194.1 or CDA06649.1

51. Heme transport via ABC system
   Heme [extracellular space] + H2O [cytosol] + ATP [cytosol] => Heme [cytosol] + ADP [cytosol] + Phosphate [cytosol] + H+ [cytosol]
   Genes: CDA06026.1

52. D-alanine transport via proton symport, EC 2.A.3.1.-
   D-Alanine [extracellular space] + H+ [extracellular space] <=> H+ [cytosol] + D-Alanine [cytosol]
   Genes: CDA06326.1 or CDA06198.1

53. K(+)-importing ATPase, EC 3.6.3.10, 3.6.3.12, 7.2.2.d
   H2O [cytosol] + ATP [cytosol] + K+ [extracellular space] => ADP [cytosol] + Phosphate [cytosol] + H+ [cytosol] + K+ [cytosol]
   Genes: CDA05246.1 or CDA05022.1 or CDA05247.1 or CDA05021.1 or CDA05245.1

54. iron (II) transport via diffusion (extracellular to periplasm)
   Fe2+ [cytosol] <=> Fe2+ [extracellular space]
   Genes: CDA05057.1

55. monosaccharide-transporting ATPase, EC 3.6.3.17
   Thyminose [extracellular space] + H2O [cytosol] + ATP [cytosol] => Thyminose [cytosol] + ADP [cytosol] + Phosphate [cytosol] + H+ [cytosol]
   Genes: CDA06675.1

56. Maltose-ABC transport, EC 3.6.3.18, 3.6.3.19, 3.A.1.1.-
   H2O [cytosol] + ATP [cytosol] + Maltose [extracellular space] => ADP [cytosol] + Phosphate [cytosol] + H+ [cytosol] + Maltose [cytosol]
   Genes: CDA06085.1 or CDA06084.1 or CDA05194.1 or CDA05616.1 or CDA05554.1 or CDA05617.1 or CDA06983.1 or CDA05555.1 or CDA05774.1 or CDA05227.1 or CDA06273.1 or CDA06083.1

57. Isethionate transport via ABC system
   Isethionate [extracellular space] + H2O [cytosol] + ATP [cytosol] => Isethionate [cytosol] + ADP [cytosol] + Phosphate [cytosol] + H+ [cytosol]
   Genes: CDA06479.1

58. butanesulfonate transport via ABC system
   butanesulfonate [extracellular space] + H2O [cytosol] + ATP [cytosol] => butanesulfonate [cytosol] + ADP [cytosol] + Phosphate [cytosol] + H+ [cytosol]
   Genes: CDA06479.1

59. Gly-Try ABC transporters, EC 3.A.1.5.-
   Gly-Tyr [extracellular space] + H2O [cytosol] + ATP [cytosol] => ADP [cytosol] + Phosphate [cytosol] + H+ [cytosol] + Gly-Tyr [cytosol]
   Genes: CDA06272.1

60. Proton sodium antiport
   H+ [cytosol] + Na+ [extracellular space] <=> H+ [extracellular space] + Na+ [cytosol]
   Genes: CDA04867.1 or ((CDA05282.1 or CDA05046.1) and CDA04867.1)

61. Mercury (Hg+2) ABC transporter (periplasm)
   Hg2+ [cytosol] + H2O [cytosol] + ATP [cytosol] => Hg2+ [extracellular space] + ADP [cytosol] + Phosphate [cytosol] + H+ [cytosol]
   Genes: CDA05421.1 or CDA05510.1 or CDA04600.1

62. oligopeptide-transporting ATPase, EC 3.6.3.23, 3.A.1.5.-
   Ala-Leu [extracellular space] + H2O [cytosol] + ATP [cytosol] => ADP [cytosol] + Phosphate [cytosol] + H+ [cytosol] + Ala-Leu [cytosol]
   Genes: CDA06272.1

63. cysteate transport via ABC system
   L-Cysteate [extracellular space] + H2O [cytosol] + ATP [cytosol] => L-Cysteate [cytosol] + ADP [cytosol] + Phosphate [cytosol] + H+ [cytosol]
   Genes: CDA06479.1

64. oligopeptide-transporting ATPase, EC 3.6.3.23
   gly-asp-L [extracellular space] + H2O [cytosol] + ATP [cytosol] => ADP [cytosol] + Phosphate [cytosol] + H+ [cytosol] + gly-asp-L [cytosol]
   Genes: CDA06272.1

65. phosphate transport in/out via three Na+ symporter, EC 2.A.58.-.-
   Phosphate [extracellular space] + 3 Na+ [extracellular space] <=> Phosphate [cytosol] + 3 Na+ [cytosol]
   Genes: CDA05221.1 or CDA06566.1

66. MOPS transport via ABC system
   MOPS [extracellular space] + H2O [cytosol] + ATP [cytosol] => MOPS [cytosol] + ADP [cytosol] + Phosphate [cytosol] + H+ [cytosol]
   Genes: CDA06479.1

67. sulfoacetate transport via ABC system
   Sulfoacetate [extracellular space] + H2O [cytosol] + ATP [cytosol] => Sulfoacetate [cytosol] + ADP [cytosol] + Phosphate [cytosol] + H+ [cytosol]
   Genes: CDA06479.1

68. Dipeptide transport via ABC system (gly-pro-L), EC 3.A.1.5.-
   gly-pro-L [extracellular space] + H2O [cytosol] + ATP [cytosol] => ADP [cytosol] + Phosphate [cytosol] + H+ [cytosol] + gly-pro-L [cytosol]
   Genes: CDA06272.1

69. Gly-Leu ABC transporters, EC 3.A.1.5.-
   Gly-Leu [extracellular space] + H2O [cytosol] + ATP [cytosol] => ADP [cytosol] + Phosphate [cytosol] + H+ [cytosol] + Gly-Leu [cytosol]
   Genes: CDA06272.1

70. nonpolar-amino-acid-transporting ATPase, EC 3.6.3.22
   L-Isoleucine [extracellular space] + H2O [cytosol] + ATP [cytosol] => ADP [cytosol] + Phosphate [cytosol] + H+ [cytosol] + L-Isoleucine [cytosol]
   Genes: CDA05303.1 or CDA06163.1 or CDA06161.1 or CDA05301.1 or CDA06162.1 or CDA05302.1 or CDA06160.1 or CDA05300.1 or CDA06159.1 or CDA05299.1

71. Biotin ABC transporter
   BIOT [extracellular space] + H2O [cytosol] + ATP [cytosol] => ADP [cytosol] + Phosphate [cytosol] + H+ [cytosol] + BIOT [cytosol]
   Genes: CDA04185.1

72. Vitamin ABC transport
   Vitamin B12 [extracellular space] + H2O [cytosol] + ATP [cytosol] => Vitamin B12 [cytosol] + ADP [cytosol] + Phosphate [cytosol] + H+ [cytosol]
   Genes: CDA05806.1 or CDA05807.1 or CDA05805.1

73. Dipeptide transport via ABC system (gly-glu)
   gly-glu-L [extracellular space] + H2O [cytosol] + ATP [cytosol] => ADP [cytosol] + Phosphate [cytosol] + H+ [cytosol] + gly-glu-L [cytosol]
   Genes: CDA06272.1

74. methanesulfonate transport via ABC system
   methanesulfonate [extracellular space] + H2O [cytosol] + ATP [cytosol] => methanesulfonate [cytosol] + ADP [cytosol] + Phosphate [cytosol] + H+ [cytosol]
   Genes: CDA06479.1

75. oligopeptide-transporting ATPase, EC 3.6.3.23, 3.A.1.5.-
   Ala-Gln [extracellular space] + H2O [cytosol] + ATP [cytosol] => ADP [cytosol] + Phosphate [cytosol] + H+ [cytosol] + Ala-Gln [cytosol]
   Genes: CDA06272.1

76. Uracil permease, EC 2.A.40.-.-
   Uracil [extracellular space] + H+ [extracellular space] <=> H+ [cytosol] + Uracil [cytosol]
   Genes: CDA05517.1 or CDA05517.1

77. Dipeptide transport via ABC system (met-ala), EC 3.A.1.5.-
   met-L-ala-L [extracellular space] + H2O [cytosol] + ATP [cytosol] => ADP [cytosol] + Phosphate [cytosol] + H+ [cytosol] + met-L-ala-L [cytosol]
   Genes: CDA06272.1

78. nonpolar-amino-acid-transporting ATPase, EC 3.6.3.22
   L-Valine [extracellular space] + H2O [cytosol] + ATP [cytosol] => ADP [cytosol] + Phosphate [cytosol] + H+ [cytosol] + L-Valine [cytosol]
   Genes: CDA05303.1 or CDA06163.1 or CDA06161.1 or CDA05301.1 or CDA06162.1 or CDA05302.1 or CDA06160.1 or CDA05300.1 or CDA06159.1 or CDA05299.1

79. Dipeptide transport via ABC system (gly-asn), EC 3.A.1.5.-
   gly-asn-L [extracellular space] + H2O [cytosol] + ATP [cytosol] => gly-asn-L [cytosol] + ADP [cytosol] + Phosphate [cytosol] + H+ [cytosol]
   Genes: CDA06272.1

80. oligopeptide-transporting ATPase, EC 3.6.3.23, 3.A.1.5.-
   Ala-His [extracellular space] + H2O [cytosol] + ATP [cytosol] => ADP [cytosol] + Phosphate [cytosol] + H+ [cytosol] + Ala-His [cytosol]
   Genes: CDA06272.1

81. D-Glucose-ABC transport, EC 7.5.2.-
   H2O [cytosol] + ATP [cytosol] + D-Glucose [extracellular space] => ADP [cytosol] + Phosphate [cytosol] + D-Glucose [cytosol] + H+ [cytosol]
   Genes: CDA05194.1

82. ATP phosphohydrolase (disaccharide-importing), EC 3.6.3.18
   H2O [cytosol] + ATP [cytosol] + Sucrose [extracellular space] => ADP [cytosol] + Phosphate [cytosol] + H+ [cytosol] + Sucrose [cytosol]
   Genes: CDA07020.1 or CDA07022.1 or CDA07021.1

83. Reduced glutathione via ABC system (periplasm), EC 7.4.2.i
   GSH [extracellular space] + H2O [cytosol] + ATP [cytosol] => ADP [cytosol] + Phosphate [cytosol] + GSH [cytosol] + H+ [cytosol]
   Genes: CDA06397.1

84. 2-Aminoethylphosphonate transport via ABC system
   Ciliatine [extracellular space] + H2O [cytosol] + ATP [cytosol] => ADP [cytosol] + Phosphate [cytosol] + H+ [cytosol] + Ciliatine [cytosol]
   Genes: CDA05424.1 or CDA04572.1

85. Adenosylcobalamin transport via ABC system (periplasm), EC 3.6.3.33
   Calomide [extracellular space] + H2O [cytosol] + ATP [cytosol] => ADP [cytosol] + Phosphate [cytosol] + H+ [cytosol] + Calomide [cytosol]
   Genes: CDA05805.1 or CDA05806.1 or CDA05807.1

86. D-alanyl-D-alanine (DalaDala) transport via ABC system (periplasm), EC 3.6.3.23
   Ala-Ala [extracellular space] + H2O [cytosol] + ATP [cytosol] => ADP [cytosol] + Phosphate [cytosol] + H+ [cytosol] + Ala-Ala [cytosol]
   Genes: CDA04765.1 or CDA04764.1 or CDA06395.1

87. H2Ot5
   H2O [cytosol] => H2O [extracellular space]

88. ATP phosphohydrolase (ferric-ion-transporting), EC 3.6.3.30, 7.2.2.e
   fe3 [extracellular space] + H2O [cytosol] + ATP [cytosol] => fe3 [cytosol] + ADP [cytosol] + Phosphate [cytosol] + H+ [cytosol]

89. O2 transport via diffusion
   O2 [extracellular space] <=> O2 [cytosol]

90. CO2 transporter via diffusion
   CO2 [extracellular space] <=> CO2 [cytosol]

91. CoA transporter
   CoA [extracellular space] => CoA [cytosol]

92. calcium transport in/out via proton antiporter, EC 2.A.19.-.-
   Ca2+ [extracellular space] + H+ [cytosol] => Ca2+ [cytosol] + H+ [extracellular space]

93. Transport of 7,8-diaminononanoate, extracellular
   7-8-Diaminononanoate [cytosol] + H+ [cytosol] => H+ [extracellular space] + 7-8-Diaminononanoate [extracellular space]

94. Transport of deoxyadenosine, extracellular
   H+ [extracellular space] + Deoxyadenosine [extracellular space] => H+ [cytosol] + Deoxyadenosine [cytosol]

95. NADH dehydrogenase (demethylmenaquinone-8 & 2.8 protons), EC 1.6.5.3
   NAD [cytosol] + 2.8 H+ [extracellular space] + 2-Demethylmenaquinol 8 [cytosol] => NADH [cytosol] + 3.8 H+ [cytosol] + 2-Demethylmenaquinone 8 [cytosol]

96. Thiamine transporter
   H+ [extracellular space] + Thiamin [extracellular space] => H+ [cytosol] + Thiamin [cytosol]

97. L-lysine transport in via proton symport (periplasm)
   L-Lysine [extracellular space] + H+ [extracellular space] => L-Lysine [cytosol] + H+ [cytosol]

98. ZN2t4
   Zn2+ [extracellular space] + H+ [cytosol] + K+ [cytosol] => Zn2+ [cytosol] + H+ [extracellular space] + K+ [extracellular space]

99. manganese transport in via proton symport, EC 2.A.55.-.-
   Mn2+ [extracellular space] + H+ [extracellular space] => Mn2+ [cytosol] + H+ [cytosol]

100. Transport of 8-amino-7-oxononanoate, extracellular
   H+ [extracellular space] + 8-Amino-7-oxononanoate [extracellular space] => H+ [cytosol] + 8-Amino-7-oxononanoate [cytosol]

101. folate transport via proton simport
   H+ [extracellular space] + Folate [extracellular space] => H+ [cytosol] + Folate [cytosol]

102. 1,2 diacylglycerol transport via flipping (periplasm to cytoplasm, n-C18:0)
   1,2-Diacyl-sn-glycerol dioctadecanoyl [extracellular space] => 1,2-Diacyl-sn-glycerol dioctadecanoyl [cytosol]

103. Chloride/proton antiport
   H+ [cytosol] + 2 Cl- [extracellular space] => H+ [extracellular space] + 2 Cl- [cytosol]

104. TRANS-RXNBWI-115525
   H+ [cytosol] + fe3 [extracellular space] => H+ [extracellular space] + fe3 [cytosol]

105. Copper transport via ABC system
   Cu2+ [extracellular space] + H2O [cytosol] + ATP [cytosol] => Cu2+ [cytosol] + ADP [cytosol] + Phosphate [cytosol] + H+ [cytosol]
   Genes: CDA05421.1 or CDA05510.1 or CDA04600.1

106. Copper-transporting ATPase, EC 3.6.3.-, 3.6.3.4, 3.A.3.-.-
   H2O [cytosol] + ATP [cytosol] + Cu2+ [cytosol] => ADP [cytosol] + Phosphate [cytosol] + Cu2+ [extracellular space] + H+ [cytosol]
   Genes: CDA05421.1 or CDA05510.1 or CDA04600.1

107. Cobalt-ABC transport
   Co2+ [extracellular space] + H2O [cytosol] + ATP [cytosol] => ADP [cytosol] + Phosphate [cytosol] + H+ [cytosol] + Co2+ [cytosol]
   Genes: CDA05096.1 or CDA05095.1 or CDA05098.1 or CDA05097.1

108. cobalt (Co+2) transport via diffusion (extracellular to periplasm)
   Co2+ [cytosol] <=> Co2+ [extracellular space]
   Genes: CDA05015.1 or CDA04273.1

109. monosaccharide-transporting ATPase, EC 3.6.3.17
   D-Ribose [extracellular space] + H2O [cytosol] + ATP [cytosol] => ADP [cytosol] + Phosphate [cytosol] + H+ [cytosol] + D-Ribose [cytosol]
   Genes: CDA06675.1 or CDA06912.1

110. D-ribose transport out via ABC system, EC 3.A.1.2.-
   H2O [cytosol] + ATP [cytosol] + D-Ribose [cytosol] => ADP [cytosol] + Phosphate [cytosol] + H+ [cytosol] + D-Ribose [extracellular space]
   Genes: CDA06675.1

111. magnesium transport in/out via permease (no H+), EC 1.A.35.-.-
   Mg [cytosol] <=> Mg [extracellular space]
   Genes: CDA05015.1 or CDA04273.1

112. Mg2+-importing ATPase, EC 3.6.3.2, 7.2.2.m
   H2O [cytosol] + ATP [cytosol] + Mg [extracellular space] => ADP [cytosol] + Phosphate [cytosol] + H+ [cytosol] + Mg [cytosol]

113. magnesium (Mg+2) transport in/out via proton antiport (periplasm)
   2 H+ [cytosol] + Mg [extracellular space] => 2 H+ [extracellular space] + Mg [cytosol]

114. cytochrome-aa oxidase (2 protons translocated)
   cytochrome-aa-red [cytosol] + 0.5 O2 [cytosol] + 4 H+ [cytosol] => cytochrome-aa-ox [cytosol] + H2O [cytosol] + 2 H+ [extracellular space]

115. cytochrome-aa reductase (menaquinol: 2 protons)
   Menaquinol 8 [cytosol] + cytochrome-aa-ox [cytosol] => 2 H+ [extracellular space] + Menaquinone 8 [cytosol] + cytochrome-aa-red [cytosol]

Subsystem: Transport